JX_bin_40_pep (JianfengLiu1/Biohydrogen_GEMs_iMeta): Transport, extracellular
Organism: an organism or community that the file does not name
24 reactions and 9 genes.
The model file names no subsystems; reactions are grouped by the subsystem or pathway that their identifiers have in BiGG, VMH, KEGG or MetaCyc, so a group may be only a fragment of its pathway.

1. Acetaldehyde reversible transport
   Acetaldehyde [extracellular space] <=> Acetaldehyde [cytosol]
   Genes: none (spontaneous)
   MetaNetX MNXR95212

2. N-acetylneuraminate proton symport
   N-Acetylneuraminate [extracellular space] + H+ [extracellular space] => N-Acetylneuraminate [cytosol] + H+ [cytosol]
   Genes: JX_bin_40_GM000600
   Rhea 28987, 28988; MetaNetX MNXR95291

3. Benzoate transport (diffusion)
   Benzoate [extracellular space] <=> Benzoate [cytosol]
   Genes: none (spontaneous)
   Rhea 32811, 32812; MetaNetX MNXR96370

4. CO2 transporter via diffusion
   CO2 [extracellular space] <=> CO2 [cytosol]
   Genes: none (spontaneous)
   MetaNetX MNXR96810

5. Deoxycytidine transport in via proton symport
   Deoxycytidine [extracellular space] + H+ [extracellular space] => Deoxycytidine [cytosol] + H+ [cytosol]
   Rhea 29975, 29976; MetaNetX MNXR97209

6. Deoxyribose transport via ABC system
   ATP [cytosol] + Deoxyribose [extracellular space] + H2O [cytosol] => ADP [cytosol] + Deoxyribose [cytosol] + H+ [cytosol] + Phosphate [cytosol]
   Genes: JX_bin_40_GM000495 and JX_bin_40_GM000733
   MetaNetX MNXR97782

7. Iron  II  transport
   Fe2+ [extracellular space] => Fe2+ [cytosol]
   Genes: JX_bin_40_GM000263
   Rhea 28486, 28487; MetaNetX MNXR99505

8. Guanine reversible transport via proton symport
   Guanine [extracellular space] + H+ [extracellular space] => Guanine [cytosol] + H+ [cytosol]
   Genes: JX_bin_40_GM000981
   MetaNetX MNXR100466

9. H2O transport via diffusion
   H2O [extracellular space] <=> H2O [cytosol]
   Genes: none (spontaneous)
   Rhea 29667, 29668; MetaNetX MNXR98641

10. Hypoxanthine reversible transport via proton symport
   H+ [extracellular space] + Hypoxanthine [extracellular space] => H+ [cytosol] + Hypoxanthine [cytosol]
   Genes: JX_bin_40_GM000981
   MetaNetX MNXR100748

11. Potassium reversible transport  via proton symport
   H+ [extracellular space] + Potassium [extracellular space] => H+ [cytosol] + Potassium [cytosol]
   Genes: JX_bin_40_GM000333 or JX_bin_40_GM000334
   Rhea 28490, 28491; MetaNetX MNXR100951

12. Maltose transport in via proton symport
   H+ [extracellular space] + Maltose [extracellular space] => H+ [cytosol] + Maltose [cytosol]
   Genes: JX_bin_40_GM000600
   MetaNetX MNXR101365

13. Nicotinic acid transport
   Nicotinate [extracellular space] <=> Nicotinate [cytosol]
   Genes: JX_bin_40_GM000627
   MetaNetX MNXR101808

14. Spermidine transport in via proton antiport
   H+ [extracellular space] + Spermidine [cytosol] => H+ [cytosol] + Spermidine [extracellular space]
   Rhea 28735, 28736; MetaNetX MNXR104497

15. Uracil transport via facilated diffusion
   Uracil [extracellular space] <=> Uracil [cytosol]
   Genes: JX_bin_40_GM000339
   Rhea 27318, 27319; MetaNetX MNXR105147

Boundary reactions, cytosol, both ways: (R)-Propane-1,2-diol; Carbon monoxide; Phenylacetaldehyde; L-Citrulline.

Boundary reactions, extracellular space, both ways: L Arabinitol; Methanol; Nicotinamide; Nitric oxide; Octadecenoate (n-C18:1).

Genes: JX_bin_40_GM000600, JX_bin_40_GM000495, JX_bin_40_GM000733, JX_bin_40_GM000263, JX_bin_40_GM000981, JX_bin_40_GM000333, JX_bin_40_GM000334, JX_bin_40_GM000627, JX_bin_40_GM000339